A KEGG organism pathway
Organism: Corallococcus macrosporus DSM 14697 (Prokaryotes > Bacteria > Myxococcota > Corallococcus)
Projected from a reference pathway through KEGG orthologs, so not all of it need apply to this organism.

[Reaction sequence 1 (genes listed for only part of it)]
Step 1: GTP => 2,5-Diamino-6-(5-phospho-D-ribosylamino)pyrimidin-4(3H)-one. GTP + 4 H2O <=> Formate + 2,5-Diamino-6-(5-phospho-D-ribosylamino)pyrimidin-4(3H)-one + 2 Orthophosphate (R00425, EC 3.5.4.25). Catalysed by GTP cyclohydrolase II: MYMAC_004123; 3,4-dihydroxy 2-butanone 4-phosphate synthase / GTP cyclohydrolase II: MYMAC_003363.
Step 2: 2,5-Diamino-6-(5-phospho-D-ribosylamino)pyrimidin-4(3H)-one => 5-Amino-6-(5'-phosphoribosylamino)uracil. 2,5-Diamino-6-(5-phospho-D-ribosylamino)pyrimidin-4(3H)-one + H2O <=> 5-Amino-6-(5'-phosphoribosylamino)uracil + Ammonia (R03459, EC 3.5.4.26). Catalysed by diaminohydroxyphosphoribosylaminopyrimidine deaminase / 5-amino-6-(5-phosphoribosylamino)uracil reductase: MYMAC_004662.
Step 3: 5-Amino-6-(5'-phosphoribosylamino)uracil => 5-Amino-6-(5'-phospho-D-ribitylamino)uracil. 5-Amino-6-(5'-phospho-D-ribitylamino)uracil + NADP+ <=> 5-Amino-6-(5'-phosphoribosylamino)uracil + NADPH + H+ (R03458, EC 1.1.1.193). Catalysed by diaminohydroxyphosphoribosylaminopyrimidine deaminase / 5-amino-6-(5-phosphoribosylamino)uracil reductase: MYMAC_004662.
Step 4: 5-Amino-6-(5'-phospho-D-ribitylamino)uracil => 5-Amino-6-(1-D-ribitylamino)uracil. Reaction R07280. No gene is listed for this step.
Step 5: New starting compound: D-Ribulose 5-phosphate => L-3,4-Dihydroxybutan-2-one 4-phosphate. D-Ribulose 5-phosphate <=> L-3,4-Dihydroxybutan-2-one 4-phosphate + Formate (R07281, EC 4.1.99.12). Catalysed by 3,4-dihydroxy 2-butanone 4-phosphate synthase / GTP cyclohydrolase II: MYMAC_003363.
Step 6: 5-Amino-6-(1-D-ribitylamino)uracil + L-3,4-Dihydroxybutan-2-one 4-phosphate => 6,7-Dimethyl-8-(D-ribityl)lumazine. 5-Amino-6-(1-D-ribitylamino)uracil + L-3,4-Dihydroxybutan-2-one 4-phosphate <=> 6,7-Dimethyl-8-(D-ribityl)lumazine + 2 H2O + Orthophosphate (R04457, EC 2.5.1.78). Catalysed by 6,7-dimethyl-8-ribityllumazine synthase: MYMAC_004660.
Step 7: 6,7-Dimethyl-8-(D-ribityl)lumazine => Riboflavin. 2 6,7-Dimethyl-8-(D-ribityl)lumazine <=> Riboflavin + 5-Amino-6-(1-D-ribitylamino)uracil (R00066, EC 2.5.1.9). Catalysed by riboflavin synthase: MYMAC_004661.
Step 8: Riboflavin => FMN. ATP + Riboflavin <=> ADP + FMN (R00549, EC 2.7.1.26). Catalysed by riboflavin kinase / FMN adenylyltransferase: MYMAC_005581.
Step 9: FMN => FAD. ATP + FMN <=> Diphosphate + FAD (R00161, EC 2.7.7.2). Catalysed by riboflavin kinase / FMN adenylyltransferase: MYMAC_005581.

[Further reactions]
* FMN => Reduced FMN. Reduced FMN + NAD+ <=> FMN + NADH + H+ (R05705, EC 1.5.1.36). Catalysed by flavin reductase (NADH): MYMAC_004724.
* Riboflavin => Reduced riboflavin. Reduced riboflavin + NAD+ <=> Riboflavin + NADH + H+ (R09750, EC 1.5.1.36). Catalysed by flavin reductase (NADH): MYMAC_004724.
* FAD => FADH2. FADH2 + NAD+ <=> FAD + NADH + H+ (R09748, EC 1.5.1.36). Catalysed by flavin reductase (NADH): MYMAC_004724.
* Dimethylallyl diphosphate => Dimethylallyl phosphate. Dimethylallyl diphosphate + H2O <=> Dimethylallyl phosphate + Orthophosphate (R12896, EC 3.6.1.-). Catalysed by ADP-ribose diphosphatase: MYMAC_002623, MYMAC_002014.

Name of this pathway: Riboflavin metabolism - Corallococcus macrosporus DSM 14697
KEGG pathway mmas00740
Class: Metabolism > Metabolism of cofactors and vitamins
